BY (cumbof/muODE): lipid IVA biosynthesis (P. putida)
Organism: an organism or community that the file does not name
6 reactions and 6 genes.

reaction | equation | compartment | EC | gene rule | PMID
rxn06729_c0: (R)-3-Hydroxytetradecanoly-[acyl-carrier-protein]:UDP-N-acetyl-glucosamine 3-O-(3-hydroxytetradecanoyl)transferase | UDP-N-acetylglucosamine + HMA → UDP-3-O-(beta-hydroxymyristoyl)-N-acetylglucosamine + ACP | cytosol | 2.3.1.129 | CM170637_1_2324 | -
rxn03146_c0: UDP-3-O-[(3R)-3-hydroxymyristoyl]-N-acetylglucosamine amidohydrolase | H2O + UDP-3-O-(beta-hydroxymyristoyl)-N-acetylglucosamine ⇌ Acetate + UDP-3-O-(beta-hydroxymyristoyl)-D-glucosamine | cytosol | 3.5.1.108 | CM170637_1_2325 | -
rxn06723_c0: (3R)-3-hydroxymyristoyl-[acyl-carrier protein]:UDP-3-O-[(3R)-3-hydroxymyristoyl]-alpha-D-glucosamine N-acetyltransferase | UDP-3-O-(beta-hydroxymyristoyl)-D-glucosamine + HMA → H+ + UDP-2,3-bis(3-hydroxytetradecanoyl)glucosamine + ACP | cytosol | 2.3.1.191 | CM170637_1_2326 | -
rxn03130_c0: UDP-2,3-bis[(3R)-3-hydroxymyristoyl]-alpha-D-glucosamine 2,3-bis[(3R)-3-hydroxymyristoyl]-beta-D-glucosaminyl 1-phosphate phosphohydrolase | H2O + UDP-2,3-bis(3-hydroxytetradecanoyl)glucosamine → 2 H+ + UMP + Lipid X | cytosol | 3.6.1.54 | CM170637_1_518 | -
rxn03159_c0: UDP-2,3-bis(3-hydroxytetradecanoyl)glucosamine:2,3-bis-(3-hydroxytetradecanoyl)-alpha-D-glucosaminyl-1-phosphate 2,3-bis(3-hydroxytetradecanoyl)-glucosaminyltransferase | UDP-2,3-bis(3-hydroxytetradecanoyl)glucosamine + Lipid X ⇌ UDP + Lipid A disaccharide | cytosol | 2.4.1.182 | CM170637_1_2146 | -
rxn03181_c0: ATP:2,3,2',3'-tetrakis(3-hydroxytetradecanoyl)-D-glucosaminyl-beta-D-1,6-glucosaminyl-alpha-phosphate 4-O'-phosphotransferase | ATP + Lipid A disaccharide → H+ + ADP + Lipid IV(A) | cytosol | 2.7.1.130 | CM170637_1_4920 | -

Genes: CM170637_1_518, CM170637_1_2325, CM170637_1_2146, CM170637_1_4920, CM170637_1_2326, CM170637_1_2324